Glycine, serine and threonine metabolism in an organism that the file does not name
Subsystem of halo_keggmodel_1 (Halo-GEM), a genome-scale metabolic model of an organism that the file does not name. It holds 46 reactions and 74 genes.

1. D-serine ammonia-lyase (R00221), EC 4.3.1.18
   D-Serine <-> Ammonia + Pyruvate  (system)
   Genes: g0481
   Note: Included by getKEGGModelFromOrganism (using HMMs)

2. L-serine ammonia-lyase (R00220), EC 4.3.1.17, 4.3.1.19
   L-Serine <-> Ammonia + Pyruvate  (system)
   Genes: g1949 or g2365 or g0973
   Note: Included by getKEGGModelFromOrganism (using HMMs)

3. O-phospho-L-serine phosphohydrolase (R00582), EC 3.1.3.3
   H2O + O-Phospho-L-serine <-> Orthophosphate + L-Serine  (system)
   Genes: g0453
   Note: Included by getKEGGModelFromOrganism (using HMMs)

4. 5,10-Methylenetetrahydrofolate:glycine hydroxymethyltransferase (R00945), EC 2.1.2.1
   H2O + Glycine + 5,10-Methylenetetrahydrofolate <-> L-Serine + Tetrahydrofolate  (system)
   Genes: g0652 or g2359
   Note: Included by getKEGGModelFromOrganism (using HMMs)

5. CDP-diacylglycerol:L-serine 3-phosphatidyltransferase (R01800), EC 2.7.8.8
   L-Serine + CDP-diacylglycerol <-> CMP + Phosphatidylserine  (system)
   Genes: g1280
   Note: Included by getKEGGModelFromOrganism (using HMMs)

6. L-serine hydro-lyase [adding 1-C-(indol-3-yl)glycerol 3-phosphate; L-tryptophan and glyceraldehyde-3-phosphate-forming] (R02722), EC 4.2.1.20
   L-Serine + Indoleglycerol phosphate <-> H2O + L-Tryptophan + D-Glyceraldehyde 3-phosphate  (system)
   Genes: g3636 or g0784 or g0783 or g3637
   Note: Included by getKEGGModelFromOrganism (using HMMs)

7. S-aminomethyldihydrolipoylprotein:(6S)-tetrahydrofolate aminomethyltransferase (ammonia-forming) (R04125), EC 2.1.2.10
   Tetrahydrofolate + S-Aminomethyldihydrolipoylprotein <-> Ammonia + 5,10-Methylenetetrahydrofolate + Dihydrolipoylprotein  (system)
   Genes: g3930
   Note: Included by getKEGGModelFromOrganism (using HMMs)

8. dihydrolipoylprotein:NAD+ oxidoreductase (R03815), EC 1.8.1.4
   NAD+ + Dihydrolipoylprotein -> NADH + H+ + Lipoylprotein  (system)
   Genes: g3033 or g2494
   Note: Included by getKEGGModelFromOrganism (using HMMs)

9. glycine:lipoylprotein oxidoreductase (decarboxylating and acceptor-aminomethylating) (R03425), EC 1.4.4.2
   Glycine + Lipoylprotein <-> CO2 + S-Aminomethyldihydrolipoylprotein  (system)
   Genes: g3933
   Note: Included by getKEGGModelFromOrganism (using HMMs)

10. choline:acceptor 1-oxidoreductase (R01025), EC 1.1.99.1
   Acceptor + Choline -> Reduced acceptor + Betaine aldehyde  (system)
   Genes: g0883 or g0164 or g0163
   Note: Included by getKEGGModelFromOrganism (using HMMs)

11. p-cumic alcohol:NAD+ oxidoreductase (R02565), EC 1.2.1.8
   H2O + NAD+ + Betaine aldehyde <-> NADH + 2 H+ + Betaine  (system)
   Genes: g0162 or g1377
   Note: Included by getKEGGModelFromOrganism (using HMMs)

12. p-Cumic alcohol:NADP+ oxidoreductase (R02566), EC 1.2.1.8
   H2O + NADP+ + Betaine aldehyde <-> NADPH + 2 H+ + Betaine  (system)
   Genes: g0162 or g1377
   Note: Included by getKEGGModelFromOrganism (using HMMs)

13. D-Glycerate:NAD+ 2-oxidoreductase (R01388), EC 1.1.1.26, 1.1.1.29, 1.1.1.81
   NAD+ + D-Glycerate <-> NADH + H+ + Hydroxypyruvate  (system)
   Genes: g3620 or g3899 or g1049
   Note: Included by getKEGGModelFromOrganism (using HMMs)

14. D-Glycerate:NADP+ 2-oxidoreductase (R01392), EC 1.1.1.79, 1.1.1.81
   NADP+ + D-Glycerate <-> NADPH + H+ + Hydroxypyruvate  (system)
   Genes: g3620 or g1049
   Note: Included by getKEGGModelFromOrganism (using HMMs)

15. ATP:(R)-glycerate 3-phosphotransferase (R01514), EC 2.7.1.31
   ATP + D-Glycerate <-> ADP + 3-Phospho-D-glycerate  (system)
   Genes: g2058 or g2434 or g2398 or g1693
   Note: Included by getKEGGModelFromOrganism (using HMMs)

16. 3-Phospho-D-glycerate:NAD+ 2-oxidoreductase (R01513), EC 1.1.1.95
   NAD+ + 3-Phospho-D-glycerate <-> NADH + H+ + 3-Phosphonooxypyruvate  (system)
   Genes: g1732
   Note: Included by getKEGGModelFromOrganism (using HMMs)

17. 3-Phosphoserine:2-oxoglutarate aminotransferase (R04173), EC 2.6.1.52
   2-Oxoglutarate + O-Phospho-L-serine <-> L-Glutamate + 3-Phosphonooxypyruvate  (system)
   Genes: g0040
   Note: Included by getKEGGModelFromOrganism (using HMMs)

18. L-2,4-diaminobutyrate:2-oxoglutarate 4-aminotransferase (R06977), EC 2.6.1.76
   L-Glutamate + L-Aspartate 4-semialdehyde <-> 2-Oxoglutarate + L-2,4-Diaminobutanoate  (system)
   Genes: g2840 or g1040 or g3873 or g1478
   Note: Included by getKEGGModelFromOrganism (using HMMs)

19. rxn07840 (R08050), EC 1.14.11.55
   Oxygen + 2-Oxoglutarate + Ectoine <-> CO2 + Succinate + 5-Hydroxyectoine  (system)
   Genes: g1253
   Note: Included by getKEGGModelFromOrganism (using HMMs)

20. acetyl-CoA:L-2,4-diaminobutanoate N4-acetyltransferase (R06978), EC 2.3.1.178
   Acetyl-CoA + L-2,4-Diaminobutanoate <-> CoA + N(gamma)-Acetyldiaminobutyrate  (system)
   Genes: g3874
   Note: Included by getKEGGModelFromOrganism (using HMMs)

21. Ectoine hydro-lyase (R06979), EC 4.2.1.108
   N(gamma)-Acetyldiaminobutyrate <-> H2O + Ectoine  (system)
   Genes: g3872
   Note: Included by getKEGGModelFromOrganism (using HMMs)

22. ectoine aminohydrolase (R09800), EC 3.5.4.44
   H2O + Ectoine <-> N(alpha)-Acetyl-L-2,4-diaminobutyrate  (system)
   Genes: g1473 or g1048
   Note: Included by getKEGGModelFromOrganism (using HMMs)

23. N2-acetyl-L-2,4-diaminobutanoate amidohydrolase (R09801), EC 3.5.1.125
   H2O + N(alpha)-Acetyl-L-2,4-diaminobutyrate <-> Acetate + L-2,4-Diaminobutanoate  (system)
   Genes: g1047
   Note: Included by getKEGGModelFromOrganism (using HMMs)

24. L-2,4-diaminobutanoate carboxy-lyase (R07650), EC 4.1.1.86
   L-2,4-Diaminobutanoate <-> CO2 + 1,3-Diaminopropane  (system)
   Genes: g1670
   Note: Included by getKEGGModelFromOrganism (using HMMs)

25. D-phosphoglycerate 2,3-phosphomutase (R01518), EC 5.4.2.11, 5.4.2.12
   2-Phospho-D-glycerate <-> 3-Phospho-D-glycerate  (system)
   Genes: g3441 or g1750 or g1865 or g0413 or g1959
   Note: Included by getKEGGModelFromOrganism (using HMMs)

26. Creatine amidinohydrolase (R01566), EC 3.5.3.3
   H2O + Creatine <-> Urea + Sarcosine  (system)
   Genes: g1954 or g2458
   Note: Included by getKEGGModelFromOrganism (using HMMs)

27. sarcosine:oxygen oxidoreductase (demethylating) (R00610), EC 1.5.3.1
   H2O + Oxygen + Sarcosine <-> Hydrogen peroxide + Glycine + Formaldehyde  (system)
   Genes: g2362 or g2360 or g2361 or g2363
   Note: Included by getKEGGModelFromOrganism (using HMMs)

28. Acetyl-CoA:glycine C-acetyltransferase (R00371), EC 2.3.1.29
   Acetyl-CoA + Glycine <-> CoA + L-2-Amino-3-oxobutanoic acid  (system)
   Genes: g2566 or g0533
   Note: Included by getKEGGModelFromOrganism (using HMMs)

29. L-2-amino-3-oxobutanoate decarboxylation (spontaneous) (R03758), EC 1.1.1.381
   L-2-Amino-3-oxobutanoic acid -> CO2 + Aminoacetone  (system)
   Note: Included by getKEGGModelFromOrganism (using HMMs). Spontaneous reaction

30. aminoacetone:oxygen oxidoreductase(deaminating) (R02529), EC 1.4.3.4, 1.4.3.21
   H2O + Oxygen + Aminoacetone -> Ammonia + Hydrogen peroxide + Methylglyoxal  (system)
   Genes: g2083
   Note: Included by getKEGGModelFromOrganism (using HMMs)

31. L-threonine acetaldehyde-lyase (glycine-forming) (R00751), EC 4.1.2.5, 4.1.2.48
   L-Threonine <-> Glycine + Acetaldehyde  (system)
   Genes: g2818 or g0722
   Note: Included by getKEGGModelFromOrganism (using HMMs)

32. L-allo-threonine acetaldehyde-lyase (glycine-forming) (R06171), EC 4.1.2.48, 4.1.2.49
   L-Allothreonine <-> Glycine + Acetaldehyde  (system)
   Genes: g2818 or g0722
   Note: Included by getKEGGModelFromOrganism (using HMMs)

33. S-adenosyl-L-methionine:glycine N-methyltransferase [N,N-dimethylglycine-forming] (R10060), EC 2.1.1.156
   2 S-Adenosyl-L-methionine + Glycine -> 2 S-Adenosyl-L-homocysteine + N,N-Dimethylglycine  (system)
   Genes: g2081
   Note: Included by getKEGGModelFromOrganism (using HMMs)

34. S-adenosyl-L-methionine:sarcosine N-methyltransferase [betaine-forming] (R10061), EC 2.1.1.157
   2 S-Adenosyl-L-methionine + Sarcosine -> 2 S-Adenosyl-L-homocysteine + Betaine  (system)
   Genes: g0258 or g2081
   Note: Included by getKEGGModelFromOrganism (using HMMs)

35. ATP:L-homoserine O-phosphotransferase (R01771), EC 2.7.1.39
   ATP + L-Homoserine <-> ADP + O-Phospho-L-homoserine  (system)
   Genes: g1250
   Note: Included by getKEGGModelFromOrganism (using HMMs)

36. O-phospho-L-homoserine phosphate-lyase (adding water;L-threonine-forming) (R01466), EC 4.2.3.1
   H2O + O-Phospho-L-homoserine <-> Orthophosphate + L-Threonine  (system)
   Genes: g2406
   Note: Included by getKEGGModelFromOrganism (using HMMs)

37. L-threonine ammonia-lyase (2-oxobutanoate-forming) (R00996), EC 4.3.1.19
   L-Threonine <-> Ammonia + 2-Oxobutanoate  (system)
   Genes: g1949
   Note: Included by getKEGGModelFromOrganism (using HMMs)

38. L-threonine:NAD+ oxidoreductase (R01465), EC 1.1.1.103
   NAD+ + L-Threonine -> NADH + H+ + L-2-Amino-3-oxobutanoic acid  (system)
   Genes: g0863
   Note: Included by getKEGGModelFromOrganism (using HMMs)

39. L-Homoserine:NAD+ oxidoreductase (R01773), EC 1.1.1.3
   NAD+ + L-Homoserine <-> NADH + H+ + L-Aspartate 4-semialdehyde  (system)
   Genes: g2405
   Note: Included by getKEGGModelFromOrganism (using HMMs)

40. L-homoserine:NADP+ oxidoreductase (R01775), EC 1.1.1.3
   NADP+ + L-Homoserine <-> NADPH + H+ + L-Aspartate 4-semialdehyde  (system)
   Genes: g2405
   Note: Included by getKEGGModelFromOrganism (using HMMs)

41. L-Aspartate-4-semialdehyde:NADP+ oxidoreductase (phosphorylating) (R02291), EC 1.2.1.11
   NADP+ + Orthophosphate + L-Aspartate 4-semialdehyde <-> NADPH + H+ + 4-Phospho-L-aspartate  (system)
   Genes: g3632
   Note: Included by getKEGGModelFromOrganism (using HMMs)

42. ATP:L-aspartate 4-phosphotransferase (R00480), EC 2.7.2.4
   ATP + L-Aspartate <-> ADP + 4-Phospho-L-aspartate  (system)
   Genes: g2700
   Note: Included by getKEGGModelFromOrganism (using HMMs)

43. L-Aspartate-4-semialdehyde:NAD+ oxidoreductase (R09805), EC 1.2.1.-
   H2O + NAD+ + L-Aspartate 4-semialdehyde -> NADH + L-Aspartate + H+  (system)
   Genes: g0506 or g1462 or g0084 or g0125 or g1041
   Note: Included by getKEGGModelFromOrganism (using HMMs)

44. choline,reduced-ferredoxin:oxygen oxidoreductase (R07409), EC 1.14.15.7
   Oxygen + 2 H+ + Choline + 2 Reduced ferredoxin -> 2 H2O + 2 Oxidized ferredoxin + Betaine aldehyde  (system)
   Genes: g2355
   Note: Included by getKEGGModelFromOrganism (using HMMs)

45. ATP:(R)-glycerate 2-phosphotransferase (R08572), EC 2.7.1.165
   ATP + D-Glycerate <-> ADP + 2-Phospho-D-glycerate  (system)
   Genes: g1238 or g3358
   Note: Included by getKEGGModelFromOrganism (using HMMs)

46. L-allo-threonine:NADP+ 3-oxidoreductase (R10851), EC 1.1.1.381
   NADP+ + L-Allothreonine -> NADPH + H+ + L-2-Amino-3-oxobutanoic acid  (system)
   Genes: g2857
   Note: Included by getKEGGModelFromOrganism (using HMMs)

Genes: g1949, g2365, g0973, g0481, g2566, g0533, g2700, g0453, g2362, g2360, g2361, g2363, g2818, g0722, g0652, g2359, g0883, g0164, g0163, g3620, g3899, g1049, g0863, g2406, g1732, g2058, g2434, g2398, g1693, g3441, g1750, g1865, g0413, g1959, g1954, g2458, g1250, g2405, g1280, g3632, g2083, g0162, g1377, g3636, g0784, g0783, g3637, g3933, g3033, g2494, g3930, g0040, g2840, g1040, g3873, g1478, g3874, g3872, g2355, g1670, g1253, g1238, g3358, g1473, g1048, g1047, g0506, g1462, g0084, g0125, g1041, g2081, g0258, g2857